Fatty acid biosynthesis in Acinetobacter baumannii strain 470.3358
Subsystem of iCN718 strain model 470.3358, a genome-scale metabolic model of Acinetobacter baumannii strain 470.3358. It holds 4 reactions and 15 genes.

reaction | equation | compartment | EC | gene rule | PMID
Acetyl-CoA carboxylase | Acetyl-CoA + ATP C10H12N5O13P3 + Bicarbonate => ADP C10H12N5O10P2 + H+ + Malonyl CoA C24H33N7O19P3S + Phosphate | cytosol | 6.4.1.2 | (ABAYE0614 or ABAYE1537 or ABAYE1538 or ABAYE3153) and (ABAYE1537 or ABAYE2291) | -
Malonyl-CoA-ACP transacylase | Acyl carrier protein + Malonyl CoA C24H33N7O19P3S => CoA + Malonyl-[acyl-carrier protein] | cytosol | 2.3.1.-, 2.3.1.0, 2.3.1.39 | ABAYE2227 or ABAYE2993 | -
Acetyl-CoA ACP transacylase | Acyl carrier protein + Acetyl-CoA => Acetyl-ACP + CoA | cytosol | 2.3.1.-, 2.3.1.179, 2.3.1.180 | ABAYE2562 | -
PPACO | Acyl carrier protein + Propanoyl-CoA => CoA + Propanoyl-ACP | cytosol | - | ABAYE1514 or ABAYE1706 or ABAYE2246 or (ABAYE2992 and ABAYE3250 and ABAYE2951 and ABAYE2562 and ABAYE1586) | -